iCTH775 (maranasgroup/iCTH669): Limonene and pinene degradation
Organism: an organism or community that the file does not name
7 reactions and 8 genes.
The model file names no subsystems; reactions are grouped by the subsystem or pathway that their identifiers have in BiGG, VMH, KEGG or MetaCyc, so a group may be only a fragment of its pathway.

1. Perillyl aldehyde:NAD+ oxidoreductase, EC 1.2.1.3
   H2O_c + NAD_c + Perillaldehyde_c <-> 2 H plus c + NADH_c + Perillic acid c  (cytosol)
   Genes: Cthe_2238

2. perillic acid:CoA ligase (ADP-forming), EC 6.2.1.-
   ATP_c + CoA_c + Perillic acid c -> ADP_c + Perillyl CoA c + Phosphate_c  (cytosol)
   Genes: CLO1313_RS10635_CDS_1 [CLO1313_RS10635] or CLO1313_RS10090_CDS_1 [CLO1313_RS10090] or CLO1313_RS03505_CDS_1 [CLO1313_RS03505] or CLO1313_RS13085_CDS_1 [CLO1313_RS13085]

3. 2-hydroxy-4-isopropenylcyclohexane-1-carboxyl-CoA hydro-lyase, EC 4.2.1.-
   H2O_c + Perillyl CoA c <-> 2-Hydroxy-4-isopropenylcyclohexane-1-carboxyl-CoA  (cytosol)
   Genes: CLO1313_RS15230_CDS_1 [CLO1313_RS15230] or CLO1313_RS01215_CDS_1 [CLO1313_RS01215] or CLO1313_RS14765_CDS_1 [CLO1313_RS14765]

4. (3R)-3-isopropenyl-6-oxoheptanoate:CoA ligase (ADP-forming), EC 6.2.1.-
   3R 3 Isopropenyl 6 oxoheptanoate c + ATP_c + CoA_c -> cpd08261_c + ADP_c + Phosphate_c  (cytosol)
   Genes: CLO1313_RS10635_CDS_1 [CLO1313_RS10635] or CLO1313_RS10090_CDS_1 [CLO1313_RS10090] or CLO1313_RS03505_CDS_1 [CLO1313_RS03505] or CLO1313_RS13085_CDS_1 [CLO1313_RS13085]

5. cis-2-Methyl-5-isopropylhexa-2,5-dienoate-CoA ligase, EC 6.2.1.-
   ATP_c + cis 2 Methyl 5 isopropylhexa 2 5 dienoic acid c + CoA_c -> AMP_c + cis 2 Methyl 5 isopropylhexa 2 5 dienoyl CoA c + PPi_c  (cytosol)
   Genes: CLO1313_RS10635_CDS_1 [CLO1313_RS10635] or CLO1313_RS10090_CDS_1 [CLO1313_RS10090] or CLO1313_RS03505_CDS_1 [CLO1313_RS03505] or CLO1313_RS13085_CDS_1 [CLO1313_RS13085]

6. trans-2-Methyl-5-isopropylhexa-2,5-dienoate-CoA ligase, EC 6.2.1.-
   ATP_c + CoA_c + trans 2 Methyl 5 isopropylhexa 2 5 dienoic acid c -> AMP_c + PPi_c + trans 2 Methyl 5 isopropylhexa 2 5 dienoyl CoA c  (cytosol)
   Genes: CLO1313_RS10635_CDS_1 [CLO1313_RS10635] or CLO1313_RS10090_CDS_1 [CLO1313_RS10090] or CLO1313_RS03505_CDS_1 [CLO1313_RS03505] or CLO1313_RS13085_CDS_1 [CLO1313_RS13085]

7. (3R)-3-isopropenyl-6-oxoheptanoate:CoA ligase (AMP-forming), EC 6.2.1.-
   3R 3 Isopropenyl 6 oxoheptanoate c + ATP_c + CoA_c -> cpd08261_c + AMP_c + PPi_c  (cytosol)
   Genes: CLO1313_RS10635_CDS_1 [CLO1313_RS10635] or CLO1313_RS10090_CDS_1 [CLO1313_RS10090] or CLO1313_RS03505_CDS_1 [CLO1313_RS03505] or CLO1313_RS13085_CDS_1 [CLO1313_RS13085]